AGORA2 Vibrio fluvialis I21563: Tetrahydrobiopterin metabolism
Organism: Vibrio fluvialis I21563
4 reactions and 4 genes.

1. GTP Cyclohydrolase I (GTPCI), EC 3.5.4.16
   GTP + Water -> 7,8-dihydroneopterin 3-triphosphate(4-) + Formate + proton  (cytosol)
   Genes: g.210315.CDS.2764

2. Tetrahydrobiopterin-4A-Carbinolamine Dehydratase (THBPT4ACAMDASE)
   4a-hydroxytetrahydrobiopterin -> 6,7-dihydrobiopterin + Water  (cytosol)
   Genes: g.210315.CDS.703

3. 6, 7-Dihydropteridine Reductase (DHPR), EC 1.5.1.34
   6,7-dihydrobiopterin + proton + Nicotinamide adenine dinucleotide - reduced -> Nicotinamide adenine dinucleotide + 5,6,7,8-tetrahydrobiopterin  (cytosol)
   Genes: g.210315.CDS.2848 or g.210315.CDS.2662

4. NADPH:6, 7-Dihydropteridine Oxidoreductase Ec:1.5.1.34 (r0398)
   6,7-dihydrobiopterin + proton + Nicotinamide adenine dinucleotide phosphate - reduced -> Nicotinamide adenine dinucleotide phosphate + 5,6,7,8-tetrahydrobiopterin  (cytosol)
   Genes: g.210315.CDS.2662 or g.210315.CDS.2848

Genes: g.210315.CDS.2848, g.210315.CDS.2662, g.210315.CDS.2764, g.210315.CDS.703